28137.14 (emmamglass/Bacterial_Pathogens_GENRE_Database): One carbon pool by folate
Organism: Prevotella veroralis
13 reactions and 9 genes.
The model file names no subsystems; reactions are grouped by the subsystem or pathway that their identifiers have in BiGG, VMH, KEGG or MetaCyc, so a group may be only a fragment of its pathway.
The model names genes by KEGG entries, such as pfus:ADJ77_08410. These are probably homologs, not this organism's own genes.

1. RXN-6321 (rxn24149_c), EC 2.1.2.10
   H+ + 5-Formyltetrahydrofolate → 5-10-Methenyltetrahydrofolate + H2O  (cytosol)
   Genes: pfus:ADJ77_08410

2. N2-Formyl-N1-(5-phospho-D-ribosyl)glycinamide formyltransferase (rxn35343_c), EC 2.1.2.2
   N-Formyl-GAR + 2 H+ + Tetrahydrofolate ⇌ GAR + H2O + 5-10-Methenyltetrahydrofolate  (cytosol)
   Genes: pje:CRM71_10280

3. Methenyltetrahydrofolate Cyclohydrolase (rxn35246_c), EC 3.5.4.9
   H+ + 10-Formyltetrahydrofolate ⇌ H2O + 5-10-Methenyltetrahydrofolate  (cytosol)
   Genes: pfus:ADJ77_03680

4. Methylenetetrahydrofolate Dehydrogenase (Nadp+) (rxn32777_c), EC 1.5.1.5
   NADPH + 5-10-Methenyltetrahydrofolate ⇌ NADP + 5-10-Methylenetetrahydrofolate  (cytosol)
   Genes: pfus:ADJ77_03680

5. 5-Formyltetrahydrofolate Cyclo-Ligase (rxn32228_c), EC 6.3.3.2
   ATP + 5-Formyltetrahydrofolate → ADP + Phosphate + 5-10-Methenyltetrahydrofolate  (cytosol)
   Genes: pfus:ADJ77_02435 or lpil:LIP_0154

6. 10-Formyltetrahydrofolate:L-methionyl-tRNA N-formyltransferase (rxn30128_c), EC 2.1.2.9
   L-Methionyl-tRNA + 10-Formyltetrahydrofolate ⇌ N-Formylmethionyl-tRNA + H+ + Tetrahydrofolate  (cytosol)
   Genes: exm:U719_10860 or pfus:ADJ77_02735

7. 5,6,7,8-Tetrahydrofolate:Nadp+ Oxidoreductase (rxn12649_c), EC 1.5.1.3
   Folate + 2 NADPH + 2 H+ ⇌ 2 NADP + Tetrahydrofolate  (cytosol)
   Genes: pmz:HMPREF0659_A6807

8. 5,6,7,8-tetrahydrofolate:NADP+ oxidoreductase (rxn30104_c), EC 1.5.1.3
   NADP + Tetrahydrofolate ⇌ NADPH + H+ + Dihydrofolate  (cytosol)
   Genes: pmz:HMPREF0659_A6807

9. Dihydrofolate:NAD+ oxidoreductase (rxn01601_c), EC 1.5.1.3
   Dihydrofolate + NAD ⇌ NADH + H+ + Folate  (cytosol)
   Genes: pmz:HMPREF0659_A6807

10. 5,6,7,8-Tetrahydrofolate:NAD+ oxidoreductase (rxn14120_c), EC 1.5.1.3
   2 NAD + Tetrahydrofolate ⇌ 2 NADH + 2 H+ + Folate  (cytosol)
   Genes: pmz:HMPREF0659_A6807

11. Dihydrofolate:NADP+ oxidoreductase (rxn01602_c), EC 1.5.1.3
   NADP + Dihydrofolate ⇌ NADPH + H+ + Folate  (cytosol)
   Genes: pmz:HMPREF0659_A6807

12. 5,6,7,8-Tetrahydrofolate:NAD+ oxidoreductase (rxn32434_c), EC 1.5.1.3
   NADH + H+ + Dihydrofolate ⇌ NAD + Tetrahydrofolate  (cytosol)
   Genes: pmz:HMPREF0659_A6807

13. Formate--Tetrahydrofolate Ligase (rxn31923_c), EC 6.3.4.3
   ATP + Formate + Tetrahydrofolate ⇌ ADP + Phosphate + 10-Formyltetrahydrofolate  (cytosol)
   Genes: pmz:HMPREF0659_A6755

Genes: pfus:ADJ77_08410, exm:U719_10860, pfus:ADJ77_02735, pmz:HMPREF0659_A6807, pfus:ADJ77_02435, lpil:LIP_0154, pje:CRM71_10280, pfus:ADJ77_03680, pmz:HMPREF0659_A6755